Path2Models BMID000000142561: Pyruvate metabolism
Organism: Chlamydia psittaci Mat116
18 reactions and 19 genes.
The model assigns no subsystems; reactions are grouped by the KEGG pathway of their KEGG reaction, so a group may be only a fragment of its pathway. Arrows are two-way because the pipeline did not curate directions.

1. Acetyl-CoA:carbon-dioxide ligase (ADP-forming) (MNXR358_i), EC 6.4.1.2
   H(+) + malonyl-CoA(5-) + ADP + phosphate ⇌ acetyl-CoA(4-) + ATP + bicarbonate  (intracellular)
   Genes: AO9_01815 or AO9_01975 or AO9_02880 or AO9_02885

2. acetyl-CoA:enzyme N6-(dihydrolipoyl)lysine S-acetyltransferase (MNXR15075_i), EC 2.3.1.12
   dihydrolipoylprotein + acetyl-CoA(4-) ⇌ CoA + [Dihydrolipoyllysine-residue acetyltransferase] S-acetyldihydrolipoyllysine  (intracellular)
   Genes: AO9_02495 or AO9_02500 or AO9_04790

3. R03270 (MNXR59470_i), EC 1.2.4.1
   H(+) + [Dihydrolipoyllysine-residue acetyltransferase] S-acetyldihydrolipoyllysine + Thiamine diphosphate ⇌ 2-Hydroxyethyl-ThPP + Enzyme N6-(lipoyl)lysine  (intracellular)
   Genes: AO9_02500 or AO9_02495 or AO9_04790

4. pyruvate:thiamin diphosphate acetaldehydetransferase (decarboxylating) (MNXR59103_i), EC 1.2.4.1, 2.2.1.6, 4.1.1.1
   H(+) + H(+) + pyruvate + Thiamine diphosphate ⇌ CO(2) + 2-Hydroxyethyl-ThPP  (intracellular)
   Genes: AO9_02500 or AO9_02495 or AO9_04790

5. GTP:oxaloacetate carboxy-lyase (adding GTP;phosphoenolpyruvate-forming) (MNXR55831_i), EC 4.1.1.32
   H(+) + oxaloacetate + GTP ⇌ CO(2) + GDP(2-) + phosphoenolpyruvate  (intracellular)
   Genes: AO9_04705

6. ITP:oxaloacetate carboxy-lyase (adding ITP; phosphoenolpyruvate-forming) (MNXR57656_i), EC 4.1.1.32, 4.1.1.49
   H(+) + CO(2) + phosphoenolpyruvate + IDP ⇌ ITP(3-) + oxaloacetate  (intracellular)
   Genes: AO9_04705

7. (S)-malate:NAD+ oxidoreductase (MNXR3464_i), EC 1.1.1.299, 1.1.1.37, 1.1.1.38
   H(+) + NADH(2-) + oxaloacetate ⇌ NAD(+) + (S)-malate  (intracellular)
   Genes: AO9_03765

8. (S)-malate hydro-lyase (fumarate-forming) (MNXR2338_i), EC 4.2.1.2
   H2O + fumarate(2-) ⇌ (S)-malate  (intracellular)
   Genes: AO9_03845

9. (S)-malate:NADP+ oxidoreductase (MNXR3468_i), EC 1.1.1.299, 1.1.1.82
   H(+) + oxaloacetate + NADPH ⇌ NADP(+) + (S)-malate  (intracellular)
   Genes: AO9_03765

10. enzyme N6-(dihydrolipoyl)lysine:NAD+ oxidoreductase (MNXR60456_i), EC 1.8.1.4
   H(+) + NADH(2-) + Enzyme N6-(lipoyl)lysine ⇌ dihydrolipoylprotein + NAD(+)  (intracellular)
   Genes: AO9_04790 or AO9_01170 or AO9_02200 or AO9_02205 or AO9_01720 or AO9_02495 or AO9_02500

11. ATP:oxaloacetate carboxy-lyase (transphosphorylating;phosphoenolpyruvate-forming) (MNXR4383_i), EC 4.1.1.49
   CO(2) + ADP + phosphoenolpyruvate ⇌ ATP + oxaloacetate  (intracellular)
   Genes: AO9_04705

12. phosphate:oxaloacetate carboxy-lyase (adding phosphate;phosphoenolpyruvate-forming) (MNXR4381_i), EC 4.1.1.31
   H(+) + oxaloacetate + phosphate ⇌ CO(2) + H2O + phosphoenolpyruvate  (intracellular)
   Genes: AO9_04705

13. pyruvate:ferredoxin 2-oxidoreductase (CoA-acetylating) (MNXR56605_i), EC 1.2.7.-, 1.2.7.1
   H(+) + CO(2) + reduced ferredoxin + acetyl-CoA(4-) ⇌ CoA + oxidized ferredoxin + pyruvate  (intracellular)
   Genes: AO9_02495 or AO9_02500 or AO9_04790

14. ATP:pyruvate 2-O-phosphotransferase (MNXR4545_i), EC 2.7.1.40
   pyruvate + ATP ⇌ H(+) + ADP + phosphoenolpyruvate  (intracellular)
   Genes: AO9_03460 or AO9_00630

15. NTP:pyruvate O2-phosphotransferase (MNXR15015_i), EC 2.7.1.40
   pyruvate + ribonucleoside triphosphate ⇌ ribonucleoside diphosphate + phosphoenolpyruvate  (intracellular)
   Genes: AO9_03460

16. ATP:pyruvate,water phosphotransferase (MNXR4414_i), EC 2.7.9.2
   H2O + pyruvate + ATP ⇌ 2 H(+) + AMP + phosphoenolpyruvate + phosphate  (intracellular)
   Genes: AO9_03460

17. Acetyl-CoA:formate C-acetyltransferase (MNXR4175_i), EC 1.97.1.4, 2.3.1.54
   CoA + pyruvate ⇌ acetyl-CoA(4-) + formate  (intracellular)
   Genes: AO9_02495 or AO9_02500 or AO9_04790

18. Succinate:ubiquinone oxidoreductase (MNXR35686_i), EC 1.3.5.1
   succinate(2-) + Ubiquinone ⇌ Ubiquinol + fumarate(2-)  (intracellular)
   Genes: AO9_04975 or AO9_04980 or AO9_04985

Genes: AO9_02500, AO9_02495, AO9_04790, AO9_03460, AO9_00630, AO9_01170, AO9_02200, AO9_02205, AO9_01720, AO9_04705, AO9_03845, AO9_03765, AO9_01815, AO9_01975, AO9_02880, AO9_02885, AO9_04975, AO9_04980, AO9_04985